One subsystem of Path2Models BMID000000140867, a genome-scale metabolic model of Gluconobacter oxydans (strain 621H): 3 reactions and 3 genes.
The model assigns no subsystems; reactions are grouped by the KEGG pathway of their KEGG reaction, so a group may be only a fragment of its pathway. Arrows are two-way because the pipeline did not curate directions.

reaction | equation | compartment | EC | gene rule | PMID
Phosphonoacetate phosphonohydrolase | H2O + hydrogen phosphonatoacetate(2-) <-> H(+) + acetate + phosphate | intracellular | 3.11.1.2 | GOX0527 | -
acetyl-CoA:demethylphosphinothricin N-acetyltransferase | H(+) + CoA + N-acetyl demethylphosphinothricin <-> acetyl-CoA(4-) + demethyl-phosphinothricin | intracellular | 2.3.1.- | GOX2388 | -
alpha-D-Ribose-1,2-cyclic-phosphate-5-phosphate + H2O <=> D-Ribose 1,5-bisphosphate | kegg_C20440 + H2O <-> alpha-D-ribose 1,5-bisphosphate | intracellular | 3.1.4.55 | GOX0014 | -

Genes: GOX0527, GOX2388, GOX0014

Subsystem: Phosphonate and phosphinate metabolism